A KEGG organism pathway
Organism: Citrobacter sp. TBCP-5362 (Prokaryotes > Bacteria > Enterobacteria > Citrobacter)
Genes are placed on KEGG's reference pathway by orthology. The organism may not use every step.
Only part of this genome's gene assignments is listed here.

Reaction sequence 1
1. 5-Phospho-alpha-D-ribose 1-diphosphate <=> 1-(5-Phospho-D-ribosyl)-ATP. 1-(5-Phospho-D-ribosyl)-ATP + Diphosphate <=> ATP + 5-Phospho-alpha-D-ribose 1-diphosphate (R01071, EC 2.4.2.17). Catalysed by ATP phosphoribosyltransferase: hisG (FD428_08145).
2. 1-(5-Phospho-D-ribosyl)-ATP => Phosphoribosyl-AMP. 1-(5-Phospho-D-ribosyl)-ATP + H2O <=> Phosphoribosyl-AMP + Diphosphate (R04035, EC 3.6.1.31). Catalysed by phosphoribosyl-AMP cyclohydrolase / phosphoribosyl-ATP pyrophosphohydrolase: FD428_08110.
3. Phosphoribosyl-AMP => 5-(5-Phospho-D-ribosylaminoformimino)-1-(5-phosphoribosyl)-imidazole-4-carboxamide. Phosphoribosyl-AMP + H2O <=> 5-(5-Phospho-D-ribosylaminoformimino)-1-(5-phosphoribosyl)-imidazole-4-carboxamide (R04037, EC 3.5.4.19). Catalysed by phosphoribosyl-AMP cyclohydrolase / phosphoribosyl-ATP pyrophosphohydrolase: FD428_08110.
4. 5-(5-Phospho-D-ribosylaminoformimino)-1-(5-phosphoribosyl)-imidazole-4-carboxamide <=> N-(5'-Phospho-D-1'-ribulosylformimino)-5-amino-1-(5''-phospho-D-ribosyl)-4-imidazolecarboxamide (R04640, EC 5.3.1.16). Catalysed by phosphoribosylformimino-5-aminoimidazole carboxamide ribotide isomerase: FD428_08120.
5. N-(5'-Phospho-D-1'-ribulosylformimino)-5-amino-1-(5''-phospho-D-ribosyl)-4-imidazolecarboxamide => D-erythro-1-(Imidazol-4-yl)glycerol 3-phosphate. N-(5'-Phospho-D-1'-ribulosylformimino)-5-amino-1-(5''-phospho-D-ribosyl)-4-imidazolecarboxamide + L-Glutamine <=> D-erythro-1-(Imidazol-4-yl)glycerol 3-phosphate + 1-(5'-Phosphoribosyl)-5-amino-4-imidazolecarboxamide + L-Glutamate (R04558, EC 4.3.2.10). Catalysed by imidazole glycerol-phosphate synthase subunit HisF: hisF (FD428_08115); imidazole glycerol-phosphate synthase subunit HisH: hisH (FD428_08125).
6. D-erythro-1-(Imidazol-4-yl)glycerol 3-phosphate => 3-(Imidazol-4-yl)-2-oxopropyl phosphate. D-erythro-1-(Imidazol-4-yl)glycerol 3-phosphate <=> 3-(Imidazol-4-yl)-2-oxopropyl phosphate + H2O (R03457, EC 4.2.1.19). Catalysed by imidazoleglycerol-phosphate dehydratase / histidinol-phosphatase: hisB (FD428_08130).
7. 3-(Imidazol-4-yl)-2-oxopropyl phosphate <=> L-Histidinol phosphate. L-Histidinol phosphate + 2-Oxoglutarate <=> 3-(Imidazol-4-yl)-2-oxopropyl phosphate + L-Glutamate (R03243, EC 2.6.1.9). Catalysed by histidinol-phosphate aminotransferase: hisC (FD428_08135).
8. L-Histidinol phosphate => L-Histidinol. L-Histidinol phosphate + H2O <=> L-Histidinol + Orthophosphate (R03013, EC 3.1.3.15). Catalysed by imidazoleglycerol-phosphate dehydratase / histidinol-phosphatase: hisB.
9. L-Histidinol => L-Histidinal. L-Histidinol + NAD+ <=> L-Histidinal + NADH + H+ (R03012, EC 1.1.1.23). Catalysed by histidinol dehydrogenase: hisD (FD428_08140).
10. L-Histidinal => L-Histidine. L-Histidinal + H2O + NAD+ <=> L-Histidine + NADH + H+ (R01163, EC 1.1.1.23). Catalysed by histidinol dehydrogenase: hisD.

Further reactions
  Urocanate => 4-Imidazolone-5-propanoate. 4-Imidazolone-5-propanoate <=> Urocanate + H2O (R02914, EC 4.2.1.49). Catalysed by urocanate hydratase: hutU (FD428_14485).
  4-Imidazolone-5-propanoate => N-Formimino-L-glutamate. 4-Imidazolone-5-propanoate + H2O <=> N-Formimino-L-glutamate (R02288, EC 3.5.2.7). Catalysed by imidazolonepropionase: FD428_14500.
  L-Glutamate + L-Cysteine => gamma-L-Glutamyl-L-cysteine. ATP + L-Glutamate + L-Cysteine <=> ADP + Orthophosphate + gamma-L-Glutamyl-L-cysteine (R00894, EC 6.3.2.2). Catalysed by glutamate---cysteine ligase: gshA (FD428_04960).

This pathway is Histidine metabolism - Citrobacter sp. TBCP-5362.
KEGG pathway ciq00340
Class: Metabolism > Amino acid metabolism

Modules complete in this genome
  Histidine biosynthesis, PRPP => histidine (M00026)
  Histidine degradation, histidine => N-formiminoglutamate => glutamate (M00045)
